Glycerophospholipid metabolism - Helicobacter pylori oki422
KEGG pathway hpyf00564
Organism: Helicobacter pylori oki422 (Prokaryotes > Bacteria > Campylobacterota > Helicobacter)
Genes are placed on KEGG's reference pathway by orthology. The organism may not use every step.
Class: Metabolism > Lipid metabolism

Phosphatidylethanolamine (PE) biosynthesis, PA => PS => PE (module M00093, complete in this genome):
1. Phosphatidate => CDP-diacylglycerol. CTP + Phosphatidate <=> Diphosphate + CDP-diacylglycerol (R01799, EC 2.7.7.41). Catalysed by phosphatidate cytidylyltransferase: HPOKI422_01370.
2. CDP-diacylglycerol => Phosphatidylserine. CDP-diacylglycerol + L-Serine <=> CMP + Phosphatidylserine (R01800, EC 2.7.8.8). Catalysed by CDP-diacylglycerol---serine O-phosphatidyltransferase: HPOKI422_02170.
3. Phosphatidylserine => Phosphatidylethanolamine. Phosphatidylserine <=> Phosphatidylethanolamine + CO2 (R02055, EC 4.1.1.65). Catalysed by phosphatidylserine decarboxylase: HPOKI422_00480.

Further reactions:
* 1,2-Diacyl-sn-glycerol => Phosphatidate. ATP + 1,2-Diacyl-sn-glycerol <=> ADP + Phosphatidate (R02240, EC 2.7.1.107). Catalysed by diacylglycerol kinase (ATP): HPOKI422_03525.
* Phosphatidylcholine => 1-Acyl-sn-glycero-3-phosphocholine. Phosphatidylcholine + H2O <=> 1-Acyl-sn-glycero-3-phosphocholine + Fatty acid (R01315, EC 3.1.1.4). Catalysed by phospholipase A1/A2: HPOKI422_04535.
* Phosphatidylcholine => 2-Acyl-sn-glycero-3-phosphocholine. Phosphatidylcholine + H2O <=> 2-Acyl-sn-glycero-3-phosphocholine + Fatty acid (R01316, EC 3.1.1.32). Catalysed by phospholipase A1/A2: HPOKI422_04535.
* sn-Glycerol 3-phosphate <=> Glycerone phosphate. sn-Glycerol 3-phosphate + NAD+ <=> Glycerone phosphate + NADH + H+ (R00842, EC 1.1.1.94). Catalysed by glycerol-3-phosphate dehydrogenase (NAD(P)+): HPOKI422_05060.
* 1-Acyl-sn-glycerol 3-phosphate => Phosphatidate. Phosphatidate + CoA <=> 1-Acyl-sn-glycerol 3-phosphate + Acyl-CoA (R02241, EC 2.3.1.51). Catalysed by 1-acyl-sn-glycerol-3-phosphate acyltransferase: HPOKI422_07150.
* sn-Glycerol 3-phosphate <=> Glycerone phosphate. sn-Glycerol 3-phosphate + NADP+ <=> Glycerone phosphate + NADPH + H+ (R00844, EC 1.1.1.94). Catalysed by glycerol-3-phosphate dehydrogenase (NAD(P)+): HPOKI422_05060.
* sn-Glycerol 3-phosphate => 1-Acyl-sn-glycerol 3-phosphate. Acyl phosphate + sn-Glycerol 3-phosphate <=> 1-Acyl-sn-glycerol 3-phosphate + Orthophosphate (R12241, EC 2.3.1.275). Catalysed by acyl phosphate:glycerol-3-phosphate acyltransferase: HPOKI422_07660.
* Phosphatidylserine => 2-Acyl-sn-glycero-3-phosphoserine. Phosphatidylserine + H2O <=> 2-Acyl-sn-glycero-3-phosphoserine + Fatty acid (R04034, EC 3.1.1.32). Catalysed by phospholipase A1/A2: HPOKI422_04535.
* Phosphatidylethanolamine => 1-Acyl-sn-glycero-3-phosphoethanolamine. Phosphatidylethanolamine + H2O <=> 1-Acyl-sn-glycero-3-phosphoethanolamine + Fatty acid (R02053, EC 3.1.1.4). Catalysed by phospholipase A1/A2: HPOKI422_04535.
* Phosphatidylethanolamine => 2-Acyl-sn-glycero-3-phosphoethanolamine. Phosphatidylethanolamine + H2O <=> 2-Acyl-sn-glycero-3-phosphoethanolamine + Fatty acid (R02054, EC 3.1.1.32). Catalysed by phospholipase A1/A2: HPOKI422_04535.
* CDP-diacylglycerol => Phosphatidate. CDP-diacylglycerol + H2O <=> CMP + Phosphatidate (R01797, EC 3.6.1.26). Catalysed by CDP-diacylglycerol pyrophosphatase: HPOKI422_02660.
* CDP-diacylglycerol => Phosphatidylglycerophosphate. CDP-diacylglycerol + sn-Glycerol 3-phosphate <=> CMP + Phosphatidylglycerophosphate (R01801, EC 2.7.8.5). Catalysed by CDP-diacylglycerol---glycerol-3-phosphate 3-phosphatidyltransferase: HPOKI422_02450.
* Phosphatidylglycerophosphate => Phosphatidylglycerol. Phosphatidylglycerophosphate + H2O <=> Phosphatidylglycerol + Orthophosphate (R02029, EC 3.1.3.27). Catalysed by phosphatidylglycerophosphatase A: HPOKI422_03350.

Modules complete in this genome:
* Phosphatidylethanolamine (PE) biosynthesis, PA => PS => PE (M00093)
